De Novo Triacylglycerol Biosynthesis TG(22:1(13Z)/22:5(7Z,10Z,13Z,16Z,19Z)/20:5(5Z,8Z,11Z,14Z,17Z)) (SMP0172559)

Organism: Rattus norvegicus
Category: Metabolite Pathway / Metabolic
Propagated by homology from SMP0023760

Reactions among these elements:
1. Dihydroxyacetone phosphate + NADH => Glycerol 3-phosphate + NAD; catalysed by Glycerol-3-phosphate dehydrogenase [NAD(+)], cytoplasmic
2. Erucoyl-CoA + Glycerol 3-phosphate => Coenzyme A + LysoPA(22:1(13Z)/0:0); catalysed by Glycerol-3-phosphate acyltransferase (Gpat2)
3. LysoPA(22:1(13Z)/0:0) + Clupanodonoyl-CoA => Coenzyme A + PA(22:1(13Z)/22:5(7Z,10Z,13Z,16Z,19Z)); catalysed by 1-Acyl-sn-glycerol-3-phosphate acyltransferase
4. PA(22:1(13Z)/22:5(7Z,10Z,13Z,16Z,19Z)) + Water => DG(22:1(13Z)/22:5(7Z,10Z,13Z,16Z,19Z)/0:0) + Phosphate; catalysed by Phosphatidate phosphatase
5. DG(22:1(13Z)/22:5(7Z,10Z,13Z,16Z,19Z)/0:0) + Eicosapentaenoyl-CoA => TG(22:1(13Z)/22:5(7Z,10Z,13Z,16Z,19Z)/20:5(5Z,8Z,11Z,14Z,17Z)) + Coenzyme A; catalysed by Diacylglycerol O-acyltransferase

Proteins:
Glycerol-3-phosphate dehydrogenase [NAD(+)], cytoplasmic (Gpd1, Q5I0F4)

Metabolites:
Clupanodonoyl-CoA; Coenzyme A; DG(22:1(13Z)/22:5(7Z,10Z,13Z,16Z,19Z)/0:0); Dihydroxyacetone phosphate; Eicosapentaenoyl-CoA; Erucoyl-CoA; Glycerol 3-phosphate; Hydrogen Ion; LysoPA(22:1(13Z)/0:0); NAD; NADH; PA(22:1(13Z)/22:5(7Z,10Z,13Z,16Z,19Z)); Phosphate; TG(22:1(13Z)/22:5(7Z,10Z,13Z,16Z,19Z)/20:5(5Z,8Z,11Z,14Z,17Z)); Water

Summary:
A triglyceride (TG, triacylglycerol, TAG, or triacylglyceride) is an ester derived from glycerol and three fatty acids. Triglycerides are the main constituents of body fat in humans and other animals, as well as vegetable fat. They are also present in the blood to enable the bidirectional transference of adipose fat and blood glucose from the liver, and are a major component of human skin oils. (Wikipedia) De novo biosynthesis of triglycerides is also known as the phosphatidic acid pathway, and it is mainly associated with the liver and adipose tissue. All membrane-localized enzymes are coloured dark green in the image. First, dihydroxyacetone phosphate (or glycerone phosphate) from glycolysis is used by the cytosolic enzyme glycerol-3-phosphate dehydrogenase [NAD(+)] to synthesize sn-glycerol 3-phosphate. Second, the mitochondrial outer membrane enzyme glycerol-3-phosphate acyltransferase esterifies an acyl-group to the sn-1 position of sn-glycerol 3-phosphate to form 1-acyl-sn-glycerol 3-phosphate (lysophosphatidic acid or LPA). The next three steps are localized to the endoplasmic reticulum membrane. The enzyme 1-acyl-sn-glycerol-3-phosphate acyltransferase converts LPA into phosphatidic acid (1,2-diacyl-sn-glycerol 3-phosphate) by esterifying an acyl-group to the sn-2 position of the glycerol backbone. Next, magnesium-dependent phosphatidate phosphatase catalyzes the conversion of phosphatidic acid into diacylglycerol. Last, the enzyme diacylglycerol O-acyltransferase synthesizes triacylglycerol from diacylglycerol and a fatty acyl-CoA.

References:
PMID 15057822, PMID 22673903